Metabolic pathways - Cytobacillus solani (part 6 of 7)
KEGG pathway csoa01100
Organism: Cytobacillus solani (Prokaryotes > Bacteria > Bacilli > Cytobacillus)
Derived from the reference map by orthology, which does not show that the pathway is active here.
Only part of this genome's gene assignments is listed here.

Further reactions:
- Cob(I)yrinate a,c diamide <=> Adenosyl cobyrinate a,c diamide. Cob(I)yrinate a,c diamide + ATP <=> Adenosyl cobyrinate a,c diamide + Triphosphate (R05220, EC 2.5.1.17). Catalysed by cob(I)alamin adenosyltransferase: LIS82_02625; cob(I)alamin adenosyltransferase: LIS82_03460.
- 1-(5'-Phosphoribosyl)-5-amino-4-imidazolecarboxamide <=> 5-Amino-4-imidazolecarboxyamide. 1-(5'-Phosphoribosyl)-5-amino-4-imidazolecarboxamide + Diphosphate <=> 5-Amino-4-imidazolecarboxyamide + 5-Phospho-alpha-D-ribose 1-diphosphate (R04378, EC 2.4.2.7). Catalysed by adenine phosphoribosyltransferase: LIS82_20070.
- Inosine <=> Hypoxanthine. Inosine + H2O <=> Hypoxanthine + D-Ribose (R01770, EC 3.2.2.1). Catalysed by purine nucleosidase: LIS82_17520.
- Hypoxanthine <=> Adenine. Adenine + H2O <=> Hypoxanthine + Ammonia (R01244, EC 3.5.4.2). Catalysed by adenine deaminase: LIS82_03275, ade (LIS82_13050), ade (LIS82_13145).
- Hypoxanthine <=> Deoxyinosine. Deoxyinosine + Orthophosphate <=> Hypoxanthine + 2-Deoxy-D-ribose 1-phosphate (R02748, EC 2.4.2.1). Catalysed by purine-nucleoside phosphorylase: LIS82_18575; purine-nucleoside phosphorylase: deoD.
- IMP <=> Hypoxanthine. IMP + Diphosphate <=> Hypoxanthine + 5-Phospho-alpha-D-ribose 1-diphosphate (R01132, EC 2.4.2.8). Catalysed by hypoxanthine phosphoribosyltransferase: hpt.
- IMP <=> GMP. IMP + Ammonia + NADP+ <=> GMP + NADPH + H+ (R01134, EC 1.7.1.7). Catalysed by GMP reductase: guaC (LIS82_03990).
- Dimethylallyl diphosphate <=> tRNA containing 6-isopentenyladenosine. Dimethylallyl diphosphate + tRNA adenine <=> Diphosphate + tRNA containing 6-isopentenyladenosine (R01122, EC 2.5.1.75). Catalysed by tRNA dimethylallyltransferase: miaA (LIS82_11945).
- 3-Methyl-2-oxobutanoic acid <=> L-Valine. L-Valine + H2O + NAD+ <=> 3-Methyl-2-oxobutanoic acid + Ammonia + NADH + H+ (R01434, EC 1.4.1.9). Catalysed by leucine dehydrogenase: bcd (LIS82_18935).
- 3-Methyl-2-oxobutanoic acid <=> [Dihydrolipoyllysine-residue (2-methylpropanoyl)transferase] S-(2-methylpropanoyl)dihydrolipoyllysine. 3-Methyl-2-oxobutanoic acid + Enzyme N6-(lipoyl)lysine <=> [Dihydrolipoyllysine-residue (2-methylpropanoyl)transferase] S-(2-methylpropanoyl)dihydrolipoyllysine + CO2 (R01701, EC 1.2.4.4). Catalysed by 2-oxoisovalerate dehydrogenase E1 component subunit alpha: pdhA, LIS82_18920; 2-oxoisovalerate dehydrogenase E1 component subunit beta: LIS82_12735, LIS82_18915.
- 2-Oxobutanoate <=> Propanoyl-CoA. 2 Oxidized ferredoxin + 2-Oxobutanoate + CoA <=> 2 Reduced ferredoxin + Propanoyl-CoA + CO2 + 2 H+ (R01199, EC 1.2.7.1). Catalysed by pyruvate ferredoxin oxidoreductase alpha subunit: LIS82_10125; pyruvate ferredoxin oxidoreductase gamma subunit: LIS82_10120.
- 2-Oxobutanoate <=> Propanoyl-CoA. 2-Oxobutanoate + CoA <=> Propanoyl-CoA + Formate (R06987, EC 2.3.1.54). Catalysed by formate C-acetyltransferase: pflB.
- 2-Oxobutanoate <=> 2-(alpha-Hydroxypropyl)thiamine diphosphate. 2-Oxobutanoate + Thiamin diphosphate <=> 2-(alpha-Hydroxypropyl)thiamine diphosphate + CO2 (R10996, EC 1.2.4.4). Catalysed by 2-oxoisovalerate dehydrogenase E1 component subunit alpha: pdhA, LIS82_18920; 2-oxoisovalerate dehydrogenase E1 component subunit beta: LIS82_12735, LIS82_18915.
- 2-(alpha-Hydroxypropyl)thiamine diphosphate <=> Enzyme N6-(S-propyldihydrolipoyl)lysine. 2-(alpha-Hydroxypropyl)thiamine diphosphate + Enzyme N6-(lipoyl)lysine <=> Enzyme N6-(S-propyldihydrolipoyl)lysine + Thiamin diphosphate (R10997, EC 1.2.4.4). Catalysed by 2-oxoisovalerate dehydrogenase E1 component subunit alpha: pdhA, LIS82_18920; 2-oxoisovalerate dehydrogenase E1 component subunit beta: LIS82_12735, LIS82_18915.
- (S)-3-Methyl-2-oxopentanoic acid <=> L-Isoleucine. L-Isoleucine + NAD+ + H2O <=> (S)-3-Methyl-2-oxopentanoic acid + Ammonia + NADH + H+ (R02196, EC 1.4.1.9). Catalysed by leucine dehydrogenase: bcd.
- (S)-3-Methyl-2-oxopentanoic acid <=> [Dihydrolipoyllysine-residue (2-methylpropanoyl)transferase] S-(2-methylbutanoyl)dihydrolipoyllysine. (S)-3-Methyl-2-oxopentanoic acid + Enzyme N6-(lipoyl)lysine <=> [Dihydrolipoyllysine-residue (2-methylpropanoyl)transferase] S-(2-methylbutanoyl)dihydrolipoyllysine + CO2 (R04225, EC 1.2.4.4). Catalysed by 2-oxoisovalerate dehydrogenase E1 component subunit alpha: pdhA, LIS82_18920; 2-oxoisovalerate dehydrogenase E1 component subunit beta: LIS82_12735, LIS82_18915.
- (S)-2-Methylbutanoyl-CoA <=> [Dihydrolipoyllysine-residue (2-methylpropanoyl)transferase] S-(2-methylbutanoyl)dihydrolipoyllysine. (S)-2-Methylbutanoyl-CoA + Enzyme N6-(dihydrolipoyl)lysine <=> CoA + [Dihydrolipoyllysine-residue (2-methylpropanoyl)transferase] S-(2-methylbutanoyl)dihydrolipoyllysine (R03174, EC 2.3.1.168). Catalysed by 2-oxoisovalerate dehydrogenase E2 component (dihydrolipoyl transacylase): LIS82_18910.
- D-Fructose <=> D-Fructose 6-phosphate. ATP + D-Fructose <=> ADP + D-Fructose 6-phosphate (R00760, EC 2.7.1.4). Catalysed by fructokinase: LIS82_12270.
- D-Fructose 1-phosphate <=> Glycerone phosphate. D-Fructose 1-phosphate <=> Glycerone phosphate + D-Glyceraldehyde (R02568, EC 4.1.2.13). Catalysed by fructose-bisphosphate aldolase, class II: LIS82_25380, fba.
- alpha-D-Glucose <=> beta-D-Glucose (R01602, EC 5.1.3.3). Catalysed by aldose 1-epimerase: LIS82_04835.
- alpha-D-Glucose <=> Dextrin. Dextrin + H2O <=> D-Glucose + Dextrin (R01791, EC 3.2.1.10). Catalysed by oligo-1,6-glucosidase: LIS82_01475.
- alpha-D-Glucose 6-phosphate <=> alpha-D-Glucose. Protein N(pi)-phospho-L-histidine + D-Glucose <=> Protein histidine + alpha-D-Glucose 6-phosphate (R02738, EC 2.7.1.199). Catalysed by sugar PTS system EIIA component: LIS82_03560, LIS82_07665; glucose PTS system EIICBA or EIICB component: ptsG (LIS82_03180).
- CTP <=> CMP. CTP + H2O <=> CMP + Diphosphate (R00515, EC 3.6.1.-). Catalysed by nucleoside triphosphate pyrophosphatase: LIS82_20245.
- CMP <=> Cytidine. CMP + H2O <=> Cytidine + Orthophosphate (R00511, EC 3.1.3.5). Catalysed by 5'-nucleotidase / UDP-sugar diphosphatase: LIS82_24485.
- Cytidine <=> Uridine. Cytidine + H2O <=> Uridine + Ammonia (R01878, EC 3.5.4.5). Catalysed by cytidine deaminase: LIS82_19595.
- Uracil <=> Cytosine. Cytosine + H2O <=> Uracil + Ammonia (R00974, EC 3.5.4.1). Catalysed by cytosine/creatinine deaminase: LIS82_23495, LIS82_26040.
- Uracil <=> Pseudouridine 5'-phosphate. Uracil + D-Ribose 5-phosphate <=> Pseudouridine 5'-phosphate + H2O (R01055, EC 4.2.1.70). Catalysed by pseudouridylate synthase: LIS82_04445.
- Cytidine <=> Cytosine. Cytidine + Orthophosphate <=> Cytosine + alpha-D-Ribose 1-phosphate (R02296, EC 2.4.2.2). Catalysed by pyrimidine-nucleoside phosphorylase: LIS82_18570.
- CMP <=> Cytidine. ATP + Cytidine <=> ADP + CMP (R00513, EC 2.7.1.48). Catalysed by uridine kinase: LIS82_14850, udk (LIS82_19895).
- CMP <=> Cytidine. UTP + Cytidine <=> UDP + CMP (R00516). Catalysed by uridine kinase: LIS82_14850, udk.
- CMP <=> Cytidine. GTP + Cytidine <=> GDP + CMP (R00517, EC 2.7.1.48). Catalysed by uridine kinase: LIS82_14850, udk.
- CMP <=> Cytidine. dATP + Cytidine <=> dADP + CMP (R01548). Catalysed by uridine kinase: LIS82_14850, udk.
- CMP <=> Cytidine. dGTP + Cytidine <=> dGDP + CMP (R02091). Catalysed by uridine kinase: LIS82_14850, udk.
- CMP <=> Cytidine. dCTP + Cytidine <=> dCDP + CMP (R02371). Catalysed by uridine kinase: LIS82_14850, udk.
- CMP <=> Cytidine. dUTP + Cytidine <=> dUDP + CMP (R02372). Catalysed by uridine kinase: LIS82_14850, udk.
- CDP <=> CMP. ATP + CMP <=> ADP + CDP (R00512, EC 2.7.4.25). Catalysed by CMP/dCMP kinase: cmk (LIS82_18310).
- dUDP <=> dUMP. ATP + dUMP <=> ADP + dUDP (R02098, EC 2.7.4.9). Catalysed by dTMP kinase: tmk.
- dUMP <=> dCMP. dCMP + H2O <=> dUMP + Ammonia (R01663, EC 3.5.4.12). Catalysed by dCMP deaminase: LIS82_19745.
- dUTP <=> UTP. UTP + Formate <=> dUTP + CO2 + H2O (R11635, EC 1.1.98.6). Catalysed by ribonucleoside-triphosphate reductase (formate): LIS82_16835, LIS82_27100.
- CTP <=> dCTP. CTP + Formate <=> dCTP + CO2 + H2O (R11636, EC 1.1.98.6). Catalysed by ribonucleoside-triphosphate reductase (formate): LIS82_16835, LIS82_27100.
- L-Lysine <=> (3S)-3,6-Diaminohexanoate (R00461, EC 5.4.3.2). Catalysed by lysine 2,3-aminomutase: ablA (LIS82_17415).
- D-Lysine <=> 6-Amino-2-oxohexanoate. D-Lysine + 2-Oxo acid <=> 6-Amino-2-oxohexanoate + D-Amino acid (R02851, EC 2.6.1.21). Catalysed by D-alanine transaminase: dat.
- L-Serine <=> D-Serine (R00589, EC 5.1.1.10). Catalysed by amino-acid racemase: LIS82_07005, LIS82_15065.
- D-Serine <=> Pyruvate. D-Serine <=> Pyruvate + Ammonia (R00221, EC 4.3.1.18). Catalysed by D-serine dehydratase: dsdA (LIS82_02460).
- L-Serine <=> Dehydroalanine. L-Serine <=> Dehydroalanine + H2O (R00590, EC 4.3.1.17). Catalysed by L-serine dehydratase: sdaAB, sdaAA.
- L-Serine <=> 5,10-Methylenetetrahydromethanopterin. L-Serine + 5,6,7,8-Tetrahydromethanopterin <=> 5,10-Methylenetetrahydromethanopterin + Glycine + H2O (R09099, EC 2.1.2.1). Catalysed by glycine hydroxymethyltransferase: LIS82_25280, LIS82_25335.
- Uroporphyrinogen I <=> Coproporphyrinogen I. Uroporphyrinogen I <=> Coproporphyrinogen I + 4 CO2 (R04972, EC 4.1.1.37). Catalysed by uroporphyrinogen decarboxylase: hemE.
- Protoporphyrin <=> Magnesium protoporphyrin. ATP + Protoporphyrin + Magnesium cation + H2O <=> ADP + Orthophosphate + Magnesium protoporphyrin + 2 H+ (R03877, EC 6.6.1.1). Catalysed by magnesium chelatase subunit D: LIS82_17425; magnesium chelatase subunit I: LIS82_17435.
- Heme <=> Heme O. Heme + H2O + trans,trans-Farnesyl diphosphate <=> Heme O + Diphosphate (R07411, EC 2.5.1.141). Catalysed by heme o synthase: cyoE (LIS82_05315), cyoE (LIS82_10555).
- Heme O <=> Heme A. Heme O + H2O + 2 Acceptor <=> Heme A + 2 Reduced acceptor (R07412, EC 1.17.99.9). Catalysed by heme a synthase: LIS82_10550.
- L-Proline <=> Hydroxyproline. L-Proline + 2-Oxoglutarate + Oxygen <=> Hydroxyproline + Succinate + CO2 (R01252, EC 1.14.11.2). Catalysed by prolyl 4-hydroxylase: LIS82_14010.
- Hydroxyproline <=> L-1-Pyrroline-3-hydroxy-5-carboxylate. Hydroxyproline + NAD+ <=> L-1-Pyrroline-3-hydroxy-5-carboxylate + NADH + H+ (R03291, EC 1.5.1.2). Catalysed by pyrroline-5-carboxylate reductase: proC.
- Hydroxyproline <=> L-1-Pyrroline-3-hydroxy-5-carboxylate. Hydroxyproline + NADP+ <=> L-1-Pyrroline-3-hydroxy-5-carboxylate + NADPH + H+ (R03293, EC 1.5.1.2). Catalysed by pyrroline-5-carboxylate reductase: proC.
- L-Proline <=> D-Proline (R01255, EC 5.1.1.4). Catalysed by proline racemase: LIS82_21900.
- alpha-D-Ribose 1-phosphate <=> D-Ribose 5-phosphate (R01057, EC 5.4.2.2, 5.4.2.7). Catalysed by phosphoglucomutase: LIS82_08040; phosphopentomutase: deoB (LIS82_18580).
- UMP <=> UTP. UTP + H2O <=> UMP + Diphosphate (R00662, EC 3.6.1.-). Catalysed by nucleoside triphosphate pyrophosphatase: LIS82_20245.
- UMP <=> Uridine. UMP + H2O <=> Uridine + Orthophosphate (R00963, EC 3.1.3.5). Catalysed by 5'-nucleotidase / UDP-sugar diphosphatase: LIS82_24485.
- UMP <=> Uracil. UMP + Diphosphate <=> Uracil + 5-Phospho-alpha-D-ribose 1-diphosphate (R00966, EC 2.4.2.9). Catalysed by uracil phosphoribosyltransferase: upp (LIS82_25275); pyrimidine operon attenuation protein / uracil phosphoribosyltransferase: pyrR (LIS82_10900).
- UMP <=> Uridine. UTP + Uridine <=> UDP + UMP (R00967). Catalysed by uridine kinase: LIS82_14850, udk.
- UMP <=> Uridine. GTP + Uridine <=> GDP + UMP (R00968, EC 2.7.1.48). Catalysed by uridine kinase: LIS82_14850, udk.
- UMP <=> Uridine. ITP + Uridine <=> IDP + UMP (R00970). Catalysed by uridine kinase: LIS82_14850, udk.
- UMP <=> Uridine. dGTP + Uridine <=> dGDP + UMP (R01880). Catalysed by uridine kinase: LIS82_14850, udk.
- UMP <=> Uridine. dTTP + Uridine <=> dTDP + UMP (R02097). Catalysed by uridine kinase: LIS82_14850, udk.
- UMP <=> Uridine. dCTP + Uridine <=> dCDP + UMP (R02327). Catalysed by uridine kinase: LIS82_14850, udk.
- UMP <=> Uridine. dUTP + Uridine <=> dUDP + UMP (R02332). Catalysed by uridine kinase: LIS82_14850, udk.
- Thiamin diphosphate <=> Thiamin monophosphate. Thiamin diphosphate + H2O <=> Thiamin monophosphate + Orthophosphate (R00615, EC 3.6.1.-). Catalysed by ribosome biogenesis GTPase / thiamine phosphate phosphatase: rsgA.
- Thiamin diphosphate <=> Thiamin triphosphate. Thiamin diphosphate + ADP <=> Thiamin triphosphate + AMP (R11319, EC 2.7.4.3). Catalysed by adenylate kinase: LIS82_00805.
- Inositol 1-phosphate <=> myo-Inositol. Inositol 1-phosphate + H2O <=> myo-Inositol + Orthophosphate (R01185, EC 3.1.3.25). Catalysed by myo-inositol-1(or 4)-monophosphatase: LIS82_10480.
- Links Menaquinol and Menaquinone. 2 Menaquinol + Oxygen + n H+ <=> 2 Menaquinone + 2 H2O + n H+ (R09492, EC 7.1.1.5). Catalysed by cytochrome aa3-600 menaquinol oxidase subunit II: qoxA (LIS82_14490); cytochrome aa3-600 menaquinol oxidase subunit I: qoxB (LIS82_14485); cytochrome aa3-600 menaquinol oxidase subunit III: qoxC (LIS82_14480).
- Menaquinone <=> Menaquinol. Menaquinone + H+ + NADH <=> Menaquinol + NAD+ (R02964, EC 1.6.5.2). Catalysed by NAD(P)H dehydrogenase (quinone): LIS82_26315; NAD(P)H dehydrogenase (quinone): wrbA (LIS82_17740).
- 2-Polyprenyl-6-methoxy-1,4-benzoquinone <=> 2-Polyprenyl-3-methyl-6-methoxy-1,4-benzoquinone. 2-Polyprenyl-6-methoxy-1,4-benzoquinone + S-Adenosyl-L-methionine <=> 2-Polyprenyl-3-methyl-6-methoxy-1,4-benzoquinone + S-Adenosyl-L-homocysteine (R08774). Catalysed by demethylmenaquinone methyltransferase / 2-methoxy-6-polyprenyl-1,4-benzoquinol methylase: LIS82_18225.
- Links Ubiquinol and Ubiquinone. 2 Ubiquinol + Oxygen + 4 H+ <=> 2 Ubiquinone + 2 H2O + 4 H+ (R11325, EC 7.1.1.7). Catalysed by cytochrome bd ubiquinol oxidase subunit I: LIS82_14725; cytochrome bd ubiquinol oxidase subunit II: LIS82_14730.
- L-Homocysteine <=> Hydrogen sulfide. L-Homocysteine + H2O <=> Hydrogen sulfide + Ammonia + 2-Oxobutanoate (R01283, EC 4.4.1.2). Catalysed by cystathionine gamma-lyase / homocysteine desulfhydrase: LIS82_19845.
- meso-2,6-Diaminoheptanedioate <=> UDP-N-acetylmuramoyl-L-alanyl-gamma-D-glutamyl-meso-2,6-diaminopimelate. ATP + UDP-N-acetylmuramoyl-L-alanyl-D-glutamate + meso-2,6-Diaminoheptanedioate <=> ADP + Orthophosphate + UDP-N-acetylmuramoyl-L-alanyl-gamma-D-glutamyl-meso-2,6-diaminopimelate (R02788, EC 6.3.2.13). Catalysed by UDP-N-acetylmuramoyl-L-alanyl-D-glutamate--2,6-diaminopimelate ligase: murE (LIS82_02410), LIS82_10760.
- UDP-N-acetylmuramoyl-L-alanyl-gamma-D-glutamyl-meso-2,6-diaminopimelate <=> UDP-N-acetylmuramoyl-L-alanyl-D-glutamyl-6-carboxy-L-lysyl-D-alanyl-D-alanine. ATP + UDP-N-acetylmuramoyl-L-alanyl-gamma-D-glutamyl-meso-2,6-diaminopimelate + D-Alanyl-D-alanine <=> ADP + Orthophosphate + UDP-N-acetylmuramoyl-L-alanyl-D-glutamyl-6-carboxy-L-lysyl-D-alanyl-D-alanine (R04617, EC 6.3.2.10). Catalysed by UDP-N-acetylmuramoyl-tripeptide--D-alanyl-D-alanine ligase: LIS82_02695.
- UDP-N-acetylmuramoyl-L-alanyl-D-glutamyl-6-carboxy-L-lysyl-D-alanyl-D-alanine <=> Undecaprenyl-diphospho-N-acetylmuramoyl-L-alanyl-D-glutamyl-meso-2,6-diaminopimeloyl-D-alanyl-D-alanine. UDP-N-acetylmuramoyl-L-alanyl-D-glutamyl-6-carboxy-L-lysyl-D-alanyl-D-alanine + di-trans,poly-cis-Undecaprenyl phosphate <=> UMP + Undecaprenyl-diphospho-N-acetylmuramoyl-L-alanyl-D-glutamyl-meso-2,6-diaminopimeloyl-D-alanyl-D-alanine (R05630, EC 2.7.8.13). Catalysed by phospho-N-acetylmuramoyl-pentapeptide-transferase: mraY (LIS82_10770).
- Undecaprenyl-diphospho-N-acetylmuramoyl-L-alanyl-D-glutamyl-meso-2,6-diaminopimeloyl-D-alanyl-D-alanine <=> Undecaprenyl-diphospho-N-acetylmuramoyl-(N-acetylglucosamine)-L-alanyl-D-glutamyl-meso-2,6-diaminopimeloyl-D-alanyl-D-alanine. Undecaprenyl-diphospho-N-acetylmuramoyl-L-alanyl-D-glutamyl-meso-2,6-diaminopimeloyl-D-alanyl-D-alanine + UDP-N-acetyl-alpha-D-glucosamine <=> Undecaprenyl-diphospho-N-acetylmuramoyl-(N-acetylglucosamine)-L-alanyl-D-glutamyl-meso-2,6-diaminopimeloyl-D-alanyl-D-alanine + UDP (R05032, EC 2.4.1.227). Catalysed by UDP-N-acetylglucosamine--N-acetylmuramyl-(pentapeptide) pyrophosphoryl-undecaprenol N-acetylglucosamine transferase: murG (LIS82_10785), LIS82_14595.
- Sucrose <=> D-Glucose + D-Fructose. Sucrose + H2O <=> D-Fructose + D-Glucose (R00801, EC 3.2.1.10, 3.2.1.20). Catalysed by oligo-1,6-glucosidase: LIS82_01475; alpha-glucosidase: LIS82_01505.
- D-Glucuronolactone <=> D-Glucarate. D-Glucuronolactone + NAD+ + 2 H2O <=> D-Glucarate + NADH + H+ (R02957, EC 1.2.1.3). Catalysed by aldehyde dehydrogenase (NAD+): LIS82_14245, LIS82_15535, LIS82_17360.
- O-Succinyl-L-homoserine <=> 2-Oxobutanoate. O-Succinyl-L-homoserine + H2O <=> 2-Oxobutanoate + Succinate + Ammonia (R00999, EC 2.5.1.48). Catalysed by cystathionine gamma-synthase: LIS82_14410.
- O-Succinyl-L-homoserine <=> L-Homocysteine. O-Succinyl-L-homoserine + Hydrogen sulfide <=> L-Homocysteine + Succinate (R01288, EC 2.5.1.48). Catalysed by cystathionine gamma-synthase: LIS82_14410.
- Indole-3-acetaldehyde <=> Indole-3-acetate. Indole-3-acetaldehyde + NAD+ + H2O <=> Indole-3-acetate + NADH + H+ (R02678, EC 1.2.1.3). Catalysed by aldehyde dehydrogenase (NAD+): LIS82_14245, LIS82_15535, LIS82_17360.
- L-Formylkynurenine <=> Formylanthranilate. L-Formylkynurenine + H2O <=> Formylanthranilate + L-Alanine (R03936, EC 3.7.1.3). Catalysed by kynureninase: kynU.
- Formylanthranilate <=> Anthranilate. Formylanthranilate + H2O <=> Formate + Anthranilate (R00988, EC 3.5.1.9). Catalysed by arylformamidase: kynB.
- Anthranilate <=> L-Kynurenine. L-Kynurenine + H2O <=> Anthranilate + L-Alanine (R00987, EC 3.7.1.3). Catalysed by kynureninase: kynU.
- Anthranilate <=> 3-Hydroxyanthranilate. Anthranilate + FADH2 + Oxygen <=> 3-Hydroxyanthranilate + FAD + H2O (R09517, EC 1.14.14.8). Catalysed by FAD reductase [NAD(P)H]: LIS82_16125.
- 3-Hydroxyanthranilate <=> Cinnavalininate. 2 3-Hydroxyanthranilate + 4 Oxygen <=> Cinnavalininate + 2 Superoxide + 2 Hydrogen peroxide + 2 H+ (R02670, EC 1.11.1.6). Catalysed by catalase: LIS82_09620, katA (LIS82_12790), LIS82_26325.
- Nicotinate D-ribonucleotide <=> Nicotinate. Nicotinate D-ribonucleotide + Diphosphate + ADP + Orthophosphate <=> Nicotinate + 5-Phospho-alpha-D-ribose 1-diphosphate + ATP + H2O + H+ (R01724, EC 6.3.4.21). Catalysed by nicotinate phosphoribosyltransferase: LIS82_14330, LIS82_21180.
- Nicotinate D-ribonucleotide <=> Nicotinate D-ribonucleoside. Nicotinate D-ribonucleotide + H2O <=> Nicotinate D-ribonucleoside + Orthophosphate (R03346, EC 3.1.3.5). Catalysed by 5'-nucleotidase / UDP-sugar diphosphatase: LIS82_24485.
- Nicotinate D-ribonucleoside <=> Nicotinate. Nicotinate D-ribonucleoside + Orthophosphate <=> Nicotinate + alpha-D-Ribose 1-phosphate + H+ (R02295, EC 2.4.2.1). Catalysed by purine-nucleoside phosphorylase: LIS82_18575; purine-nucleoside phosphorylase: deoD.
- NAD+ <=> NADP+. ATP + NAD+ <=> ADP + NADP+ (R00104, EC 2.7.1.23). Catalysed by NAD+ kinase: LIS82_09465, LIS82_21010.
- dGDP <=> dGTP. dGTP + Pyruvate <=> dGDP + Phosphoenolpyruvate (R01858, EC 2.7.1.40). Catalysed by pyruvate kinase: pyk.
- dGDP <=> dGMP. ATP + dGMP <=> ADP + dGDP (R02090, EC 2.7.4.8). Catalysed by guanylate kinase: gmk.
- dCDP <=> dCMP. ATP + dCMP <=> ADP + dCDP (R01665, EC 2.7.4.25). Catalysed by CMP/dCMP kinase: cmk.
- 4-Methyl-2-oxopentanoate <=> L-Leucine. L-Leucine + H2O + NAD+ <=> 4-Methyl-2-oxopentanoate + Ammonia + NADH + H+ (R01088, EC 1.4.1.9). Catalysed by leucine dehydrogenase: bcd.
- Links Enzyme N6-(lipoyl)lysine + 4-Methyl-2-oxopentanoate and [Dihydrolipoyllysine-residue (2-methylpropanoyl)transferase] S-(3-methylbutanoyl)dihydrolipoyllysine. 4-Methyl-2-oxopentanoate + Enzyme N6-(lipoyl)lysine <=> [Dihydrolipoyllysine-residue (2-methylpropanoyl)transferase] S-(3-methylbutanoyl)dihydrolipoyllysine + CO2 (R01702, EC 1.2.4.4). Catalysed by 2-oxoisovalerate dehydrogenase E1 component subunit alpha: pdhA, LIS82_18920; 2-oxoisovalerate dehydrogenase E1 component subunit beta: LIS82_12735, LIS82_18915.
- L-Alanine <=> Pyruvate. L-Alanine + NAD+ + H2O <=> Pyruvate + Ammonia + NADH + H+ (R00396, EC 1.4.1.1). Catalysed by alanine dehydrogenase: ald (LIS82_22595).
- L-Alanine <=> D-Alanine (R00401, EC 5.1.1.1). Catalysed by alanine racemase: alr (LIS82_02765), alr (LIS82_06680).
- 2,3-Dihydroxytoluene <=> 2-Hydroxy-6-keto-2,4-heptadienoate. 2,3-Dihydroxytoluene + Oxygen <=> 2-Hydroxy-6-keto-2,4-heptadienoate (R04089, EC 1.13.11.2). Catalysed by catechol 2,3-dioxygenase: LIS82_08205.
- Formate <=> CO2. Formate + NAD+ <=> H+ + CO2 + NADH (R00519, EC 1.17.1.9). Catalysed by formate dehydrogenase major subunit: fdnG (LIS82_25585).
- L-Arginine <=> D-Arginine (R00567, EC 5.1.1.10). Catalysed by amino-acid racemase: LIS82_07005, LIS82_15065.
- D-Arginine <=> 5-Guanidino-2-oxopentanoate. D-Arginine + 2-Oxo acid <=> 5-Guanidino-2-oxopentanoate + D-Amino acid (R02924, EC 2.6.1.21). Catalysed by D-alanine transaminase: dat.
- Indole <=> L-Tryptophan. L-Serine + Indole <=> L-Tryptophan + H2O (R00674, EC 4.2.1.20). Catalysed by tryptophan synthase alpha chain: trpA; tryptophan synthase beta chain: trpB.
- Pyridoxamine phosphate <=> Pyridoxamine. ATP + Pyridoxamine <=> ADP + Pyridoxamine phosphate (R02493, EC 2.7.1.35). Catalysed by pyridoxine kinase: thiD, pdxK.
- D-Gluconic acid <=> 6-Phospho-D-gluconate. ATP + D-Gluconic acid <=> ADP + 6-Phospho-D-gluconate (R01737, EC 2.7.1.12). Catalysed by gluconokinase: gntK (LIS82_26075).
- O-Phospho-L-serine <=> L-Cysteine. O-Phospho-L-serine + Hydrogen sulfide <=> L-Cysteine + Orthophosphate (R07274, EC 2.5.1.47). Catalysed by cysteine synthase: cysK.
- Thiamine <=> 5-(2-Hydroxyethyl)-4-methylthiazole + 4-Amino-5-hydroxymethyl-2-methylpyrimidine. Thiamine + H2O <=> 4-Amino-5-hydroxymethyl-2-methylpyrimidine + 5-(2-Hydroxyethyl)-4-methylthiazole + H+ (R02133, EC 3.5.99.2). Catalysed by thiaminase (transcriptional activator TenA): tenA (LIS82_14050).
- 4-Amino-5-aminomethyl-2-methylpyrimidine <=> 4-Amino-5-hydroxymethyl-2-methylpyrimidine. 4-Amino-5-aminomethyl-2-methylpyrimidine + H2O <=> 4-Amino-5-hydroxymethyl-2-methylpyrimidine + Ammonia (R09993, EC 3.5.99.2). Catalysed by thiaminase (transcriptional activator TenA): tenA.
- Androstenedione <=> Androsta-1,4-diene-3,17-dione. Androstenedione + Acceptor <=> Androsta-1,4-diene-3,17-dione + Reduced acceptor (R09884, EC 1.3.99.4). Catalysed by 3-oxosteroid 1-dehydrogenase: LIS82_04945.
- Thymine <=> Thymidine. Thymidine + Orthophosphate <=> Thymine + 2-Deoxy-D-ribose 1-phosphate (R01570, EC 2.4.2.2). Catalysed by pyrimidine-nucleoside phosphorylase: LIS82_18570.
- Thymidine <=> dTMP. ATP + Thymidine <=> ADP + dTMP (R01567, EC 2.7.1.21). Catalysed by thymidine kinase: LIS82_25350.
- dTTP <=> dTMP. dTTP + H2O <=> dTMP + Diphosphate (R11323, EC 3.6.1.-). Catalysed by nucleoside triphosphate pyrophosphatase: LIS82_20245.
- Thymidine <=> dTMP. dTMP + H2O <=> Thymidine + Orthophosphate (R01569, EC 3.1.3.5). Catalysed by 5'-nucleotidase / UDP-sugar diphosphatase: LIS82_24485.
- 3-Hydroxypimeloyl-CoA <=> 3-Oxopimeloyl-CoA. 3-Hydroxypimeloyl-CoA + NAD+ <=> 3-Oxopimeloyl-CoA + NADH + H+ (R05305, EC 1.1.1.35). Catalysed by 3-hydroxyacyl-CoA dehydrogenase: LIS82_23150.
- 3-Oxopimeloyl-CoA <=> Glutaryl-CoA. 3-Oxopimeloyl-CoA + CoA <=> Glutaryl-CoA + Acetyl-CoA (R05586, EC 2.3.1.16). Catalysed by acetyl-CoA acyltransferase: LIS82_16210, LIS82_23145.
- Biotin <=> Biotinyl-5'-AMP. ATP + Biotin <=> Diphosphate + Biotinyl-5'-AMP (R01074, EC 6.3.4.15). Catalysed by BirA family transcriptional regulator, biotin operon repressor / biotin---[acetyl-CoA-carboxylase] ligase: LIS82_18065.
- Biotinyl-5'-AMP <=> Holo-[carboxylase]. Biotinyl-5'-AMP + Apo-[carboxylase] <=> AMP + Holo-[carboxylase] (R05145, EC 6.3.4.15). Catalysed by BirA family transcriptional regulator, biotin operon repressor / biotin---[acetyl-CoA-carboxylase] ligase: LIS82_18065.
- HCO3- <=> CO2. HCO3- + H+ <=> CO2 + H2O (R10092, EC 4.2.1.1). Catalysed by carbonic anhydrase: LIS82_21640.
- (S)-Ureidoglycolate <=> Oxalureate. (S)-Ureidoglycolate + NAD+ <=> Oxalureate + NADH + H+ (R02935, EC 1.1.1.350). Catalysed by ureidoglycolate dehydrogenase (NAD+): allD (LIS82_01135).
- (S)-Ureidoglycolate <=> Oxalureate. (S)-Ureidoglycolate + NADP+ <=> Oxalureate + NADPH + H+ (R02936, EC 1.1.1.154). Catalysed by ureidoglycolate dehydrogenase (NAD+): allD.
- Maltose <=> D-Glucose. Maltose + H2O <=> 2 D-Glucose (R00028, EC 3.2.1.20). Catalysed by alpha-glucosidase: LIS82_01505.
- S-Adenosyl-L-homocysteine <=> S-Inosyl-L-homocysteine. S-Adenosyl-L-homocysteine + H2O <=> S-Inosyl-L-homocysteine + Ammonia (R00193, EC 3.5.4.28). Catalysed by 5-methylthioadenosine/S-adenosylhomocysteine deaminase: LIS82_13165.
- Tetrahydrobiopterin <=> 7,8-Dihydrobiopterin. Tetrahydrobiopterin + NADP+ <=> 7,8-Dihydrobiopterin + NADPH + H+ (R11765, EC 1.5.1.3). Catalysed by dihydrofolate reductase: LIS82_17565.
- Reduced FMN <=> Prenylated FMNH2. Dimethylallyl phosphate + Reduced FMN <=> Prenylated FMNH2 + Orthophosphate (R11225, EC 2.5.1.129). Catalysed by flavin prenyltransferase: LIS82_13105.
- S-(Hydroxymethyl)glutathione <=> S-Formylglutathione. S-(Hydroxymethyl)glutathione + NAD+ <=> S-Formylglutathione + NADH + H+ (R06983, EC 1.1.1.284). Catalysed by S-(hydroxymethyl)glutathione dehydrogenase / alcohol dehydrogenase: LIS82_14100.
- 5-Oxoproline <=> L-Glutamate. ATP + 5-Oxoproline + 2 H2O <=> ADP + Orthophosphate + L-Glutamate (R00251, EC 3.5.2.9). Catalysed by 5-oxoprolinase (ATP-hydrolysing) subunit A: LIS82_24695.
- Propanoate <=> Propanoyl-CoA. ATP + Propanoate + CoA <=> AMP + Diphosphate + Propanoyl-CoA (R00925, EC 6.2.1.1). Catalysed by acetyl-CoA synthetase: LIS82_21030, acsA.
- Propanoate <=> Propanoyl phosphate. ATP + Propanoate <=> ADP + Propanoyl phosphate (R01353, EC 2.7.2.1). Catalysed by acetate kinase: LIS82_20975.
- D-Tagatose 6-phosphate <=> D-Tagatose 1,6-bisphosphate. D-Tagatose 6-phosphate + ATP <=> D-Tagatose 1,6-bisphosphate + ADP (R03236, EC 2.7.1.11, 2.7.1.144). Catalysed by 6-phosphofructokinase 1: pfkA; tagatose 6-phosphate kinase: lacC (LIS82_08180).
- D-Tagatose 1,6-bisphosphate <=> D-Glyceraldehyde 3-phosphate. D-Tagatose 1,6-bisphosphate <=> Glycerone phosphate + D-Glyceraldehyde 3-phosphate (R01069, EC 4.1.2.40). Catalysed by tagatose 1,6-diphosphate aldolase: lacD (LIS82_08185).
- D-Tagatose 6-phosphate <=> D-Tagatose 1,6-bisphosphate. CTP + D-Tagatose 6-phosphate <=> CDP + D-Tagatose 1,6-bisphosphate (R03237, EC 2.7.1.11). Catalysed by 6-phosphofructokinase 1: pfkA.
- D-Tagatose 6-phosphate <=> D-Tagatose 1,6-bisphosphate. UTP + D-Tagatose 6-phosphate <=> UDP + D-Tagatose 1,6-bisphosphate (R03238, EC 2.7.1.11). Catalysed by 6-phosphofructokinase 1: pfkA.
- D-Tagatose 6-phosphate <=> D-Tagatose 1,6-bisphosphate. ITP + D-Tagatose 6-phosphate <=> IDP + D-Tagatose 1,6-bisphosphate (R03239, EC 2.7.1.11). Catalysed by 6-phosphofructokinase 1: pfkA.
- myo-Inositol 4-phosphate <=> myo-Inositol. myo-Inositol 4-phosphate + H2O <=> myo-Inositol + Orthophosphate (R01186, EC 3.1.3.25). Catalysed by myo-inositol-1(or 4)-monophosphatase: LIS82_10480.
- 4-Aminobutyraldehyde <=> 4-Aminobutanoate. 4-Aminobutyraldehyde + NADP+ + H2O <=> 4-Aminobutanoate + NADPH + H+ (R01986, EC 1.2.1.3). Catalysed by aldehyde dehydrogenase (NAD+): LIS82_14245, LIS82_15535, LIS82_17360.
- 4-Aminobutyraldehyde <=> 4-Aminobutanoate. 4-Aminobutyraldehyde + NAD+ + H2O <=> 4-Aminobutanoate + NADH + H+ (R02549, EC 1.2.1.3). Catalysed by aldehyde dehydrogenase (NAD+): LIS82_14245, LIS82_15535, LIS82_17360.
- Putrescine <=> N-Acetylputrescine. Acetyl-CoA + Putrescine <=> CoA + N-Acetylputrescine (R01154, EC 2.3.1.57). Catalysed by diamine N-acetyltransferase: LIS82_01585, LIS82_13665, LIS82_14825, LIS82_26180.
- 5-Hydroxy-N-formylkynurenine <=> 5-Hydroxykynurenine. 5-Hydroxy-N-formylkynurenine + H2O <=> 5-Hydroxykynurenine + Formate (R04911, EC 3.5.1.9). Catalysed by arylformamidase: kynB.
- 3,4-Dihydroxymandelaldehyde <=> 3,4-Dihydroxyphenylethyleneglycol. 3,4-Dihydroxyphenylethyleneglycol + NAD+ <=> 3,4-Dihydroxymandelaldehyde + NADH + H+ (R04880, EC 1.1.1.1). Catalysed by alcohol dehydrogenase: LIS82_06430; S-(hydroxymethyl)glutathione dehydrogenase / alcohol dehydrogenase: LIS82_14100.
- Creatinine <=> N-Methylhydantoin. Creatinine + H2O <=> N-Methylhydantoin + Ammonia (R02922, EC 3.5.4.21). Catalysed by cytosine/creatinine deaminase: LIS82_23495, LIS82_26040.
- L-Glutamate 5-semialdehyde <=> L-Glutamate. L-Glutamate 5-semialdehyde + NAD+ + H2O <=> L-Glutamate + NADH + H+ (R00245, EC 1.2.1.88). Catalysed by 1-pyrroline-5-carboxylate dehydrogenase: pruA.
- 3'-Phosphoadenylyl sulfate <=> Adenylyl sulfate. 3'-Phosphoadenylyl sulfate + H2O <=> Adenylyl sulfate + Orthophosphate (R00508, EC 3.1.3.7). Catalysed by bifunctional oligoribonuclease and PAP phosphatase NrnA: LIS82_20910.
- Galactitol <=> Galactitol 1-phosphate. Galactitol + Protein N(pi)-phospho-L-histidine <=> Galactitol 1-phosphate + Protein histidine (R05570, EC 2.7.1.200). Catalysed by galactitol PTS system EIIB component: LIS82_17375; galactitol PTS system EIIC component: LIS82_17370.
- Lactose <=> alpha-D-Glucose + D-Galactose. Lactose + H2O <=> alpha-D-Glucose + D-Galactose (R01678, EC 3.2.1.23). Catalysed by evolved beta-galactosidase subunit alpha: ebgA (LIS82_04825).
- sn-Glycerol 3-phosphate <=> Glycerone phosphate. sn-Glycerol 3-phosphate + NAD+ <=> Glycerone phosphate + NADH + H+ (R00842, EC 1.1.1.94). Catalysed by glycerol-3-phosphate dehydrogenase (NAD(P)+): LIS82_18265.
- sn-Glycerol 3-phosphate <=> Glycerone phosphate. sn-Glycerol 3-phosphate + NADP+ <=> Glycerone phosphate + NADPH + H+ (R00844, EC 1.1.1.94). Catalysed by glycerol-3-phosphate dehydrogenase (NAD(P)+): LIS82_18265.
- sn-Glycerol 3-phosphate <=> Glycerol. ATP + Glycerol <=> ADP + sn-Glycerol 3-phosphate (R00847, EC 2.7.1.30). Catalysed by glycerol kinase: glpK (LIS82_17110).
- sn-Glycerol 3-phosphate <=> Glycerone phosphate. sn-Glycerol 3-phosphate + FAD <=> Glycerone phosphate + FADH2 (R00848, EC 1.1.5.3). Catalysed by glycerol-3-phosphate dehydrogenase: LIS82_03045, LIS82_17105.
